Glutathione metabolism in an organism or community that the file does not name
Subsystem of metannogen (qiqiguana/candor), a genome-scale metabolic model of an organism or community that the file does not name. It holds 13 reactions.
The model file names no subsystems; reactions are grouped by the subsystem or pathway that their identifiers have in BiGG, VMH, KEGG or MetaCyc, so a group may be only a fragment of its pathway.

1. glutathione gamma glutamylaminopeptidase
   Glutathione + H2O <=> L_Glutamate + Cys_Gly  (outside the cell)

2. L cysteinylglycine dipeptidase
   H2O + Cys_Gly <=> L_Cysteine + Glycine  (outside the cell)

3. glutathione:NADP+_oxidoreductase
   2 Glutathione + NADP+ <=> Glutathione_disulfide + NADPH + H+  (mitochondrium)

4. glutathione:hydrogen peroxide oxidoreductase
   H2O2 + 2 Glutathione => Glutathione_disulfide + 2 H2O  (outside the cell)

5. glutathione:hydrogen peroxide oxidoreductase
   H2O2 + 2 Glutathione => Glutathione_disulfide + 2 H2O  (mitochondrium)

6. glutathione gamma glutamylaminopeptidase
   Glutathione + H2O <=> L_Glutamate + Cys_Gly  (cytosol)

7. L glutamate:L cysteine gamma ligase ADP forming
   ATP + L_Glutamate + L_Cysteine => ADP + Orthophosphate + gamma L Glutamyl L cysteine  (cytosol)

8. gamma L glutamyl L cysteine:glycine ligase ADP forming
   ATP + gamma L Glutamyl L cysteine + Glycine => ADP + Orthophosphate + Glutathione  (cytosol)

9. glutathione:NADP+_oxidoreductase
   2 Glutathione + NADP+ <=> Glutathione_disulfide + NADPH + H+  (cytosol)

10. glutathione:hydrogen peroxide oxidoreductase
   H2O2 + 2 Glutathione => Glutathione_disulfide + 2 H2O  (cytosol)

11. 5 L Glutamyl L amino acid 5 glutamyltransferase cyclizing
   gamma L Glutamyl L cysteine <=> L_Cysteine + 5_Oxoproline  (cytosol)

12. L cysteinylglycine dipeptidase
   H2O + Cys_Gly <=> L_Cysteine + Glycine  (cytosol)

13. 5 oxo L proline amidohydrolase ATP hydrolysing
   ATP + 2 H2O + 5_Oxoproline => ADP + Orthophosphate + L_Glutamate  (cytosol)